One subsystem of AGORA2 Enterococcus faecalis B1874, a genome-scale metabolic model of Enterococcus faecalis B1874, version 2.01: 11 reactions and 12 genes.

- apoprotein + CoA => acyl carrier protein + H+ + adenosine 3,5-bismonophosphate(4-) in the cytosol. acyl-carrier protein synthase (EC 2.7.8.7), encoded by S9O_RS08230. MetaNetX MNXR81542.
- 3-methyl-2-oxobutanoate + H2O + 5,10-Methylenetetrahydrofolate => 2-Dehydropantoate + 5,6,7,8-Tetrahydrofolate in the cytosol. 3-methyl-2-oxobutanoate hydroxymethyltransferase (EC 2.1.2.11), encoded by 1157353.3.1777.peg. MetaNetX MNXR3626.
- 2-Dehydropantoate + H+ + NADPH => NADP+ + (R)-Pantoate in the cytosol. 2-dehydropantoate 2-reductase (EC 1.1.1.169), encoded by 1157353.3.1581.peg or 1157353.3.2273.peg or 1157353.3.486.peg.
- beta-alanine + ATP + (R)-Pantoate => AMP + H+ + (R)-Pantothenate + Diphosphate in the cytosol. pantothenate synthase (EC 6.3.2.1), encoded by 1157353.3.1776.peg. MetaNetX MNXR4088.
- ATP + (R)-Pantothenate => D-4-Phosphopantothenate + ADP + H+ in the cytosol. Pantothenate Kinase (EC 2.7.1.33), encoded by 1157353.3.166_7.peg. Rhea 16376; KEGG R03018; MetaNetX MNXR103050.
- D-4-Phosphopantothenate + ATP + L-cysteine => N-((R)-4-Phosphopantothenoyl)-L-cysteine + AMP + H+ + Diphosphate in the cytosol. Phosphopantothenate-Cysteine Ligase (EC 6.3.2.-, 6.3.2.5), encoded by S9O_RS16525. Rhea 25159; KEGG R04230; MetaNetX MNXR103120.
- N-((R)-4-Phosphopantothenoyl)-L-cysteine + H+ => CO2 + Pantetheine 4-phosphate in the cytosol. Phosphopantothenoylcysteine Decarboxylase (EC 4.1.1.36), encoded by 1157353.3.2437.peg. Rhea 16796; KEGG R03269; MetaNetX MNXR103098.
- ATP + H+ + Pantetheine 4-phosphate => Dephospho-CoA + Diphosphate in the cytosol. Phosphopantetheine Adenylyltransferase (Ec 2.7.7.3), encoded by 1157353.3.2279_15.peg. MetaNetX MNXR4514.
- ATP + Dephospho-CoA => ADP + CoA + H+ in the cytosol. Dephospho Coenzyme A Kinase (EC 2.7.1.24), encoded by 1157353.3.842_12.peg. Rhea 18248; KEGG R00130; MetaNetX MNXR97762.
- ATP + pantetheine <=> ADP + H+ + Pantetheine 4-phosphate in the cytosol. ATP:Pantothenate 4-Phosphotransferase (EC 2.7.1.33), encoded by 1157353.3.166_7.peg. MetaNetX MNXR5843.
- D-4-Phosphopantothenate + CTP + L-cysteine => N-((R)-4-Phosphopantothenoyl)-L-cysteine + CMP + H+ + Diphosphate in the cytosol. (R)-4-Phosphopantothenate:L-Cysteine Ligase Ec:6.3.2.5, encoded by 1157353.3.2436.peg. MetaNetX MNXR4400.

Subsystem: CoA synthesis